One subsystem of AGORA2 Erysipelotrichaceae nov ERR2230108, a genome-scale metabolic model of Erysipelotrichaceae nov ERR2230108, version 2.01: 8 reactions and 10 genes.

1. acyl-carrier protein synthase, EC 2.7.8.7
   apoprotein + CoA => acyl carrier protein + H+ + adenosine 3,5-bismonophosphate(4-)  (cytosol)
   Genes: ERR2230108.contigs.RAST.CDS.2886
   MetaNetX MNXR81542

2. 2 dehydropantoate 2 reductase, EC 1.1.1.169
   2-Dehydropantoate + H+ + NADPH <=> NADP+ + (R)-Pantoate  (cytosol)
   Genes: (ERR2230108.contigs.RAST.CDS.88 or ERR2230108.contigs.RAST.CDS.431 or ERR2230108.contigs.RAST.CDS.315 or ERR2230108.contigs.RAST.CDS.2183) or ERR2230108.contigs.RAST.CDS.469
   MetaNetX MNXR1788

3. Pantothenate Kinase, EC 2.7.1.33
   ATP + (R)-Pantothenate => D-4-Phosphopantothenate + ADP + H+  (cytosol)
   Genes: ERR2230108.contigs.RAST.CDS.2956
   Rhea 16376; KEGG R03018; MetaNetX MNXR103050

4. Phosphopantothenate-Cysteine Ligase, EC 6.3.2.-, 6.3.2.5
   D-4-Phosphopantothenate + ATP + L-cysteine => N-((R)-4-Phosphopantothenoyl)-L-cysteine + AMP + H+ + Diphosphate  (cytosol)
   Genes: ERR2230108.contigs.RAST.CDS.2955
   Rhea 25159; KEGG R04230; MetaNetX MNXR103120

5. Phosphopantothenoylcysteine Decarboxylase, EC 4.1.1.36
   N-((R)-4-Phosphopantothenoyl)-L-cysteine + H+ => CO2 + Pantetheine 4-phosphate  (cytosol)
   Genes: ERR2230108.contigs.RAST.CDS.2955 and ERR2230108.contigs.RAST.CDS.2955
   Rhea 16796; KEGG R03269; MetaNetX MNXR103098

6. Phosphopantetheine Adenylyltransferase (Ec 2.7.7.3)
   ATP + H+ + Pantetheine 4-phosphate => Dephospho-CoA + Diphosphate  (cytosol)
   Genes: ERR2230108.contigs.RAST.CDS.576
   MetaNetX MNXR4514

7. Dephospho Coenzyme A Kinase, EC 2.7.1.24
   ATP + Dephospho-CoA => ADP + CoA + H+  (cytosol)
   Genes: ERR2230108.contigs.RAST.CDS.558
   Rhea 18248; KEGG R00130; MetaNetX MNXR97762

8. (R)-4-Phosphopantothenate:L-Cysteine Ligase Ec:6.3.2.5
   D-4-Phosphopantothenate + CTP + L-cysteine => N-((R)-4-Phosphopantothenoyl)-L-cysteine + CMP + H+ + Diphosphate  (cytosol)
   Genes: ERR2230108.contigs.RAST.CDS.2955
   MetaNetX MNXR4400

Genes: ERR2230108.contigs.RAST.CDS.2886, ERR2230108.contigs.RAST.CDS.558, ERR2230108.contigs.RAST.CDS.88, ERR2230108.contigs.RAST.CDS.431, ERR2230108.contigs.RAST.CDS.315, ERR2230108.contigs.RAST.CDS.2183, ERR2230108.contigs.RAST.CDS.469, ERR2230108.contigs.RAST.CDS.2956, ERR2230108.contigs.RAST.CDS.2955, ERR2230108.contigs.RAST.CDS.576

Subsystem: CoA synthesis